Path2Models BMID000000141418: Vitamin B6 metabolism
Organism: Dehalococcoides ethenogenes (strain 195)
2 reactions and 3 genes.
The model assigns no subsystems; reactions are grouped by the KEGG pathway of their KEGG reaction, so a group may be only a fragment of its pathway. Arrows are two-way because the pipeline did not curate directions.

1. Pyridoxal 5-phosphate synthase, EC 4.3.3.6
   H(+) + pyridoxal 5'-phosphate + 3 H2O + L-glutamate + phosphate <=> D-ribulose 5-phosphate(2-) + L-glutamine zwitterion + D-glyceraldehyde 3-phosphate  (intracellular)
   Genes: pdxT or pdxS

2. O-Phospho-4-hydroxy-L-threonine phospho-lyase (adding water), EC 4.2.3.1
   H2O + 4-(phosphonooxy)-L-threonine <=> 4-hydroxy-L-threonine + phosphate  (intracellular)
   Genes: thrC

Genes: pdxT, pdxS, thrC